Propanoate metabolism in Lautropia mirabilis
Subsystem of 47671.4 (emmamglass/ProbioticsAndWomensHealth), a genome-scale metabolic model of Lautropia mirabilis. It holds 5 reactions and 6 genes.
The model file names no subsystems; reactions are grouped by the subsystem or pathway that their identifiers have in BiGG, VMH, KEGG or MetaCyc, so a group may be only a fragment of its pathway.
Gene identifiers with a prefix, such as achr:C2U31_11105, appear to be sequence matches in KEGG and can belong to other species.

- Propionate + ATP <=> Propionyl phosphate + ADP in the cytosol. ATP:propanoate phosphotransferase (EC 2.7.2.1, 2.7.2.15), encoded by achr:C2U31_11105 or lmir:NCTC12852_02305.
- Phosphate + Propionyl-CoA <=> CoA + Propionyl phosphate in the cytosol. PTAALT-RXN (EC 2.3.1.-, 2.3.1.222, 2.3.1.8), encoded by lmir:NCTC12852_01190.
- 2-Hydroxybutyrate + NAD <=> 2-Oxobutyrate + NADH + H+ in the cytosol. 2-Hydroxybutyrate:NAD+ oxidoreductase (EC 1.1.1.27), encoded by lmir:NCTC12852_01953.
- CoA + 2-Oxobutyrate <=> Formate + Propionyl-CoA in the cytosol. 2-Oxobutanoate formate lyase (EC 2.3.1.-, 2.3.1.54), encoded by lmir:NCTC12852_02287.
- cis-2-Methylaconitate + H2O <=> Methylisocitrate in the cytosol. 2-Methylisocitrate Dehydratase (EC 4.2.1.99), encoded by lmir:NCTC12852_00387.